# Phosphatidylcholine Biosynthesis PC(22:1(13Z)/22:6(4Z,7Z,10Z,13Z,16Z,19Z)) (SMP0014850, PW015721)

Organism: Homo sapiens
Category: Metabolite Pathway / Metabolic

## Description
Phosphatidylcholines (PC) are a class of phospholipids that incorporate a phosphocholine headgroup into a diacylglycerol backbone. They are the most abundant phospholipid in eukaryotic cell membranes and has both structural and signalling roles. In eukaryotes, there exist two phosphatidylcholine biosynthesis pathways: the Kennedy pathway and the methylation pathway. The Kennedy pathway begins with the direct phosphorylation of free choline into phosphocholine followed by conversion into CDP-choline and subsequently phosphatidylcholine. It is the major synthesis route in animals. The methylation pathway involves the 3 successive methylations of phosphatidylethanolamine to form phosphatidylcholine. The first reaction of the Kennedy pathway involves the cytosol-localized enzyme choline/ethanolamine kinase catalyzing the conversion of choline into phosphocholine. Second, choline-phosphate cytidylyltransferase, localized to the endoplasmic reticulum membrane, catalyzes the conversion of phosphocholine to CDP-choline. Last, choline/ethanolaminephosphotransferase catalyzes phosphatidylcholine biosynthesis from CDP-choline. It requires either magnesium or manganese ions as cofactors. A parallel Kennedy pathway forms phosphatidylethanolamine from ethanolamine - the only difference being a different enzyme, ethanolamine-phosphate cytidylyltransferase, catalyzing the second step. Phosphatidylethanolamine is also synthesized from phosphatidylserine in the mitochondrial membrane by phosphatidylserine decarboxylase. Phosphatidylethanolamine funnels into the methylation pathway in which phosphatidylethanolamine N-methyltransferase (PEMT) then catalyzes three sequential N-methylation steps to convert phosphatidylethanolamine to phosphatidylcholine. PEMT uses S-adenosyl-L-methionine as a methyl donor.

## Reactions
1. PS(22:1(13Z)/22:6(4Z,7Z,10Z,13Z,16Z,19Z)) => PE(22:1(13Z)/22:6(4Z,7Z,10Z,13Z,16Z,19Z)) + Carbon dioxide; catalysed by Phosphatidylserine decarboxylase proenzyme (PISD)
2. PE(22:1(13Z)/22:6(4Z,7Z,10Z,13Z,16Z,19Z)) + S-Adenosylmethionine => S-Adenosylhomocysteine + PE-NMe(22:1(13Z)/22:6(4Z,7Z,10Z,13Z,16Z,19Z)); catalysed by Phosphatidylethanolamine N-methyltransferase (PEMT)
3. PE-NMe(22:1(13Z)/22:6(4Z,7Z,10Z,13Z,16Z,19Z)) + S-Adenosylmethionine => S-Adenosylhomocysteine + PE-NMe2(22:1(13Z)/22:6(4Z,7Z,10Z,13Z,16Z,19Z)); catalysed by Phosphatidylethanolamine N-methyltransferase (PEMT); EC 2.1.1.71
4. PE-NMe2(22:1(13Z)/22:6(4Z,7Z,10Z,13Z,16Z,19Z)) + S-Adenosylmethionine => PC(22:1(13Z)/22:6(4Z,7Z,10Z,13Z,16Z,19Z)) + S-Adenosylhomocysteine; catalysed by Phosphatidylethanolamine N-methyltransferase (PEMT); EC 2.1.1.71
5. Ethanolamine + Adenosine triphosphate => Adenosine diphosphate + Hydrogen Ion + O-Phosphoethanolamine; catalysed by Choline kinase alpha (CHKA); EC 2.7.1.82
6. Cytidine triphosphate + O-Phosphoethanolamine => CDP-Ethanolamine + Pyrophosphate; catalysed by Ethanolamine-phosphate cytidylyltransferase (PCYT2); EC 2.7.7.14
7. CDP-Ethanolamine + DG(22:1(13Z)/22:6(4Z,7Z,10Z,13Z,16Z,19Z)/0:0) => Cytidine monophosphate + PE(22:1(13Z)/22:6(4Z,7Z,10Z,13Z,16Z,19Z)); catalysed by Choline/ethanolaminephosphotransferase 1 (CEPT1)
8. Choline + Adenosine triphosphate => Adenosine diphosphate + Phosphorylcholine; catalysed by Choline kinase alpha (CHKA)
9. Cytidine triphosphate + Phosphorylcholine => CDP-Choline + Pyrophosphate; catalysed by Choline-phosphate cytidylyltransferase A (PCYT1A); EC 2.7.7.15
10. DG(22:1(13Z)/22:6(4Z,7Z,10Z,13Z,16Z,19Z)/0:0) + CDP-Choline => Cytidine monophosphate + PC(22:1(13Z)/22:6(4Z,7Z,10Z,13Z,16Z,19Z)) + Hydrogen Ion; catalysed by Choline/ethanolaminephosphotransferase 1 (CEPT1)

## Proteins
Phosphatidylethanolamine N-methyltransferase (PEMT, Q9UBM1); Phosphatidylserine decarboxylase proenzyme (PISD, Q9UG56); Ethanolamine-phosphate cytidylyltransferase (PCYT2, Q99447); Choline/ethanolaminephosphotransferase 1 (CEPT1, Q9Y6K0); Choline kinase alpha (CHKA, P35790); Choline-phosphate cytidylyltransferase A (PCYT1A, P49585)

## Metabolites
Adenosine diphosphate; Adenosine triphosphate; CDP-Choline; CDP-Ethanolamine; Carbon dioxide; Choline; Cytidine monophosphate; Cytidine triphosphate; DG(22:1(13Z)/22:6(4Z,7Z,10Z,13Z,16Z,19Z)/0:0); Ethanolamine; Hydrogen Ion; O-Phosphoethanolamine; PC(22:1(13Z)/22:6(4Z,7Z,10Z,13Z,16Z,19Z)); PE(22:1(13Z)/22:6(4Z,7Z,10Z,13Z,16Z,19Z)); PE-NMe(22:1(13Z)/22:6(4Z,7Z,10Z,13Z,16Z,19Z)); PE-NMe2(22:1(13Z)/22:6(4Z,7Z,10Z,13Z,16Z,19Z)); PS(22:1(13Z)/22:6(4Z,7Z,10Z,13Z,16Z,19Z)); Phosphorylcholine; Pyrophosphate; S-Adenosylhomocysteine; S-Adenosylmethionine

## References
PMID 19915674, PMID 22791820, PMID 10893425, PMID 24387990, PMID 24387991, PMID 7918629, PMID 9083101, PMID 14702039